A KEGG organism pathway
Organism: Alteromonas stellipolaris LMG 21861 (Prokaryotes > Bacteria > other Gammaproteobacteria > Alteromonas)
Projected from a reference pathway through KEGG orthologs, so not all of it need apply to this organism.

Genes:
* tolC (AVL57_04395): outer membrane channel protein [K12340]
* AVL57_20305: type II secretion system protein GspD [K02453]
* AVL57_20300: type II secretion system protein GspC [K02452]
* AVL57_20315: type II secretion system protein GspF [K02455]
* AVL57_20320: type II secretion system protein GspG [K02456]
* AVL57_20325: type II secretion system protein GspH [K02457]
* AVL57_20330: type II secretion system protein GspI [K02458]
* AVL57_20335: type II secretion system protein GspJ [K02459]
* AVL57_20340: general secretion pathway protein GspK [K02460]
* AVL57_20345: type II secretion system protein GspL [K02461]
* AVL57_20350: general secretion pathway protein GspM [K02462]
* AVL57_20310: type II secretion system protein GspE [K02454; EC 7.4.2.8]
* secD (AVL57_14755): preprotein translocase subunit SecD [K03072]
* AVL57_05195: preprotein translocase subunit SecD [K12257]
* AVL57_14750: preprotein translocase subunit SecF [K03074]
* AVL57_19190: preprotein translocase subunit SecE [K03073]
* AVL57_07505: preprotein translocase subunit SecG [K03075]
* secY (AVL57_18600): preprotein translocase subunit SecY [K03076]
* yajC (AVL57_14760): preprotein translocase subunit YajC [K03210]
* AVL57_20955: membrane protein insertase YidC [K03217]
* secA (AVL57_16325): preprotein translocase subunit SecA [K03070; EC 7.4.2.8]
* AVL57_18955: hypothetical protein [K03110]
* AVL57_03440: preprotein translocase subunit SecB [K03071]
* AVL57_10010: signal recognition particle [K03106; EC 3.6.5.4]
* AVL57_03545: preprotein translocase subunit TatA [K03116]
* AVL57_03550: translocase [K03117]
* AVL57_03555: twin-arginine protein translocation system subunit TatC [K03118]

This pathway is Bacterial secretion system - Alteromonas stellipolaris LMG 21861.
KEGG pathway asq03070
Class: Environmental Information Processing > Membrane transport

Gram-negative bacteria secrete a wide range of proteins whose functions include biogenesis of organelles, such as pilli and flagella, nutrient acquisition, virulence, and efflux of drugs and other toxins. Six distinct secretion systems have been shown to mediate protein export through the inner and outer membranes of Gram-negative bacteria. These pathways are highly conserved throughout the Gram-negative bacterial species. In Gram-positive bacteria, secreted proteins are commonly translocated across the single membrane by the Sec pathway or the two-arginine (Tat) pathway.
